AGORA2 Streptococcus agalactiae CCUG 25532: Lysine metabolism
Organism: Streptococcus agalactiae CCUG 25532
6 reactions and 5 genes.

- N2-Acetyl-L-aminoadipyl-delta-phosphate + NADPH → N2-Acetyl-L-aminoadipate semialdehyde + NADP+ + phosphate in the cytosol. Lysine biosynthesis AAA pathway 2/AcetylCoA to Lysine, encoded by SAG0053_RS113005 or WP_000542442.1.
- H2O + Lysopine + NADP+ ⇌ H+ + L-lysine + NADPH + Pyruvate in the cytosol. N2-(D-1-carboxylethyl)-L-lysine:NADP+ oxidoreductase (L-lysine-forming), encoded by SAG0053_RS120600 or WP_001876660.1.
- H+ + L-lysine → 1,5-Diaminopentane + CO2 in the cytosol. lysine decarboxylase (EC 4.1.1.18), encoded by WP_000590468.1.
- L-Aspartate 4-semialdehyde + Pyruvate → 2,3-Dihydrodipicolinate + 2 H2O + H+ in the cytosol. dihydrodipicolinate synthase (EC 4.3.3.7), no gene assigned.
- 2,3-Dihydrodipicolinate + H+ + NADPH → NADP+ + 2,3,4,5-Tetrahydrodipicolinate in the cytosol. dihydrodipicolinate reductase (NADPH) (EC 1.3.1.26), no gene assigned.
- H2O + H+ + 2,3,4,5-Tetrahydrodipicolinate → L-2-Amino-6-oxopimelate in the cytosol. 2,3,4,5-Tetrahydrodipicolinate conversion to L-2-Amino-6-oxopimelate (spontaneous), no gene assigned.

Genes: SAG0053_RS113005, WP_000542442.1, SAG0053_RS120600, WP_001876660.1, WP_000590468.1